A KEGG organism pathway
Organism: Corynebacterium sp. sy039 (Prokaryotes > Bacteria > Actinomycetota > Corynebacterium)
Projected from a reference pathway through KEGG orthologs, so not all of it need apply to this organism.

## Genes
FQV43_02560: 16S ribosomal RNA [K01977]
FQV43_04730: 16S ribosomal RNA [K01977]
FQV43_08225: 16S ribosomal RNA [K01977]
FQV43_09750: 16S ribosomal RNA [K01977]
FQV43_02565: 23S ribosomal RNA [K01980]
FQV43_04740: 23S ribosomal RNA [K01980]
FQV43_08220: 23S ribosomal RNA [K01980]
FQV43_09745: 23S ribosomal RNA [K01980]
rrf (FQV43_02570): 5S ribosomal RNA [K01985]
rrf (FQV43_04745): 5S ribosomal RNA [K01985]
rrf (FQV43_08215): 5S ribosomal RNA [K01985]
rrf (FQV43_09740): 5S ribosomal RNA [K01985]
FQV43_04605: 30S ribosomal protein S1 [K02945]
rpsB (FQV43_06385): 30S ribosomal protein S2 [K02967]
rpsC (FQV43_08380): 30S ribosomal protein S3 [K02982]
rpsD (FQV43_01820): 30S ribosomal protein S4 [K02986]
FQV43_01770: 30S ribosomal protein S5 [K02988]
FQV43_09835: 30S ribosomal protein S6 [K02990]
rpsG (FQV43_08500): 30S ribosomal protein S7 [K02992]
rpsH (FQV43_01755): 30S ribosomal protein S8 [K02994]
rpsI (FQV43_01890): 30S ribosomal protein S9 [K02996]
rpsJ (FQV43_08415): 30S ribosomal protein S10 [K02946]
rpsK (FQV43_01815): 30S ribosomal protein S11 [K02948]
FQV43_08505: 30S ribosomal protein S12 [K02950]
rpsM (FQV43_01810): 30S ribosomal protein S13 [K02952]
rpsN (FQV43_02915): 30S ribosomal protein S14 [K02954]
rpsO (FQV43_06185): 30S ribosomal protein S15 [K02956]
FQV43_06450: 30S ribosomal protein S16 [K02959]
rpsQ (FQV43_08365): 30S ribosomal protein S17 [K02961]
rpsR (FQV43_02910): 30S ribosomal protein S18 [K02963]
rpsS (FQV43_08390): 30S ribosomal protein S19 [K02965]
FQV43_07670: 30S ribosomal protein S20 [K02968]
FQV43_08700: 50S ribosomal protein L1 [K02863]
rplB (FQV43_08395): 50S ribosomal protein L2 [K02886]
FQV43_08410: 50S ribosomal protein L3 [K02906]
rplD (FQV43_08405): 50S ribosomal protein L4 [K02926]
rplE (FQV43_01745): 50S ribosomal protein L5 [K02931]
FQV43_01760: 50S ribosomal protein L6 [K02933]
FQV43_09825: 50S ribosomal protein L9 [K02939]
FQV43_08670: 50S ribosomal protein L10 [K02864]
rplK (FQV43_08705): 50S ribosomal protein L11 [K02867]
FQV43_08665: 50S ribosomal protein L7/L12 [K02935]
rplM (FQV43_01885): 50S ribosomal protein L13 [K02871]
rplN (FQV43_01735): 50S ribosomal protein L14 [K02874]
FQV43_01780: 50S ribosomal protein L15 [K02876]
rplP (FQV43_08375): 50S ribosomal protein L16 [K02878]
FQV43_01830: 50S ribosomal protein L17 [K02879]
FQV43_01765: 50S ribosomal protein L18 [K02881]
FQV43_06430: 50S ribosomal protein L19 [K02884]
rplT (FQV43_04660): 50S ribosomal protein L20 [K02887]
rplU (FQV43_07765): 50S ribosomal protein L21 [K02888]
FQV43_08385: 50S ribosomal protein L22 [K02890]
FQV43_08400: 50S ribosomal protein L23 [K02892]
FQV43_01740: 50S ribosomal protein L24 [K02895]
FQV43_03125: 50S ribosomal protein L25/general stress protein Ctc [K02897]
FQV43_07760: 50S ribosomal protein L27 [K02899]
rpmB (FQV43_02925): 50S ribosomal protein L28 [K02902]
FQV43_08370: 50S ribosomal protein L29 [K02904]
rpmD (FQV43_01775): 50S ribosomal protein L30 [K02907]
FQV43_02930: type B 50S ribosomal protein L31 [K02909]
rpmF (FQV43_02935): 50S ribosomal protein L32 [K02911]
rpmG (FQV43_02920): 50S ribosomal protein L33 [K02913]
FQV43_10070: 50S ribosomal protein L34 [K02914]
rpmI (FQV43_04655): 50S ribosomal protein L35 [K02916]
FQV43_08105: 50S ribosomal protein L36 [K02919]

Name of this pathway: Ribosome - Corynebacterium sp. sy039
KEGG pathway cory03010
Class: Genetic Information Processing > Translation
